Peptidoglycan biosynthesis in Kingella kingae
Subsystem of 504.11 (emmamglass/Bacterial_Pathogens_GENRE_Database), a genome-scale metabolic model of Kingella kingae. It holds 7 reactions and 15 genes.
The model file names no subsystems; reactions are grouped by the subsystem or pathway that their identifiers have in BiGG, VMH, KEGG or MetaCyc, so a group may be only a fragment of its pathway.
Gene identifiers with a prefix, such as tmai:FVE67_06405, appear to be sequence matches in KEGG and can belong to other species.

1. Undecaprenyl-diphosphate phosphohydrolase, EC 3.6.1.27
   Bactoprenyl diphosphate + H2O → Undecaprenylphosphate + Phosphate + 2 H+  (cytosol)
   Genes: tmai:FVE67_06405 or kki:KKKWG1_0878 or psed:DM292_00360 or cari:FNU76_10650

2. Udpmurac(Oyl-L-Ala-D-Gamma-Glu-L-Lys-D-Ala-D-Ala):Undecaprenyl-Phosphate Phospho-N-Acetylmuramoyl-Pentapeptide-Transferase, EC 2.7.8.13
   UDPMurAc(oyl-L-Ala-D-gamma-Glu-L-Lys-D-Ala-D-Ala) + Undecaprenylphosphate ⇌ MurAc(oyl-L-Ala-D-gamma-Glu-L-Lys-D-Ala-D-Ala)-diphospho- undecaprenol + UMP  (cytosol)
   Genes: kki:KKKWG1_1898

3. Udp-N-Acetylmuramoyl-L-Alanyl-Gamma-D-Glutamyl-Meso-2,6-Diaminopimeloyl-D-Alanyl-D-Alanine:Undecaprenyl-Phosphate Phospho-N-Acetylmuramoyl-Pentapeptide-Transferase, EC 2.7.8.13
   UDP-N-acetylmuramoyl-L-alanyl-D-glutamyl-6-carboxy-L-lysyl-D-alanyl- D-alanine + Undecaprenylphosphate ⇌ UMP + Undecaprenyl-diphospho-N-acetylmuramoyl-L-alanyl-D-glutamyl-meso-2-6-diaminopimeloyl-D-alanyl-D-alanine  (cytosol)
   Genes: kki:KKKWG1_1898

4. Udp-N-Acetyl-D-Glucosamine:Undecaprenyl-Diphospho-N-Acetylmuramoyl-L-Alanyl-Gamma-D-Glutamyl-Meso-2,6-Diaminopimeloyl-D-Alanyl-D-Alanine 4-Beta-N-Acetylglucosaminlytransferase, EC 2.4.1.227
   Undecaprenyl-diphospho-N-acetylmuramoyl-L-alanyl-D-glutamyl-meso-2-6-diaminopimeloyl-D-alanyl-D-alanine + UDP-N-acetylglucosamine ⇌ Undecaprenyl-diphospho-N-acetylmuramoyl--N-acetylglucosamine-L-ala-D-glu-meso-2-6-diaminopimeloyl-D-ala-D-ala + UDP  (cytosol)
   Genes: kki:KKKWG1_1032 or lxy:O159_16300

5. Udp-N-Acetyl-D-Glucosamine:N-Acetyl-Alpha-D-Muramyl(Oyl-L-Ala-Gamma-D-Glu-L-Lys-D-Ala-D-Ala)-Diphosphoundecaprenol 4-Beta-N-Acetylglucosaminlytransferase, EC 2.4.1.227
   MurAc(oyl-L-Ala-D-gamma-Glu-L-Lys-D-Ala-D-Ala)-diphospho- undecaprenol + UDP-N-acetylglucosamine ⇌ Undecaprenyl-diphospho-N-acetylmuramoyl-(N-acetylglucosamine)-L-alanyl-gamma-D-glutamyl-L-lysyl-D-alanyl-D-alanine + UDP  (cytosol)
   Genes: kki:KKKWG1_1032 or lxy:O159_16300

6. [Poly-N-Acetyl-D-Glucosaminyl-(1->4)-(N-Acetyl-D-Muramoylpentapeptide)]-Diphosphoundecaprenol:[N-Acetyl-D-Glucosaminyl-(1->4)-N-Acetyl-D-Muramoylpentapeptide]-Diphosphoundecaprenol Polysaccharidetransferase, EC 2.4.1.129
   Bactoprenyl diphosphate → Undecaprenyl-diphospho-N-acetylmuramoyl--N-acetylglucosamine-L-ala-D-glu-meso-2-6-diaminopimeloyl-D-ala-D-ala  (cytosol)
   Genes: puf:UFO1_2382 or pin:Ping_0596 or dax:FDQ92_04305 or amt:Amet_0335

7. Udp-N-Acetylmuramoyl-L-Alanyl-D-Glutamyl-L-Lysine:Alanyl-D-Alanine Ligase (Adp-Forming), EC 6.3.2.10
   UDP-N-acetylmuramoyl-L-alanyl-D-glutamyl-L-lysine + ATP + Ala-Ala ⇌ UDP-N-acetylmuramoyl-L-alanyl-D-glutamyl-L-lysyl-D-alanyl-D-alanine + ADP + Phosphate + H+  (cytosol)
   Genes: hmo:HM1_1592 or halk:CUU95_12670 or net:Neut_0908 or kki:KKKWG1_1896

Genes: tmai:FVE67_06405, kki:KKKWG1_0878, psed:DM292_00360, cari:FNU76_10650, puf:UFO1_2382, pin:Ping_0596, dax:FDQ92_04305, amt:Amet_0335, kki:KKKWG1_1032, lxy:O159_16300, kki:KKKWG1_1898, hmo:HM1_1592, halk:CUU95_12670, net:Neut_0908, kki:KKKWG1_1896